One subsystem of workspaceFinalTests12thSep (franciscozorrilla/Chalmers-iGEM2018), a genome-scale metabolic model of an organism or community that the file does not name: 16 reactions and 9 genes.

reaction | equation | compartment | EC | gene rule | PMID
HMR_1535 | H+ + lanosterol + NADPH → 24,25-dihydrolanosterol + NADP+ | system | 1.3.1.72 | DHCR24 | -
Sterol 14Alpha-Demethylase | 24,25-dihydrolanosterol + H+ + NADPH + O2 → 4,4-dimethyl-14alpha-hydroxymethyl-5alpha-cholesta-8-en-3beta-ol + H2O + NADP+ | system | 1.14.13.70 | CYP51A1 | -
Sterol 14Alpha-Demethylase | 4,4-dimethyl-14alpha-hydroxymethyl-5alpha-cholesta-8-en-3beta-ol + H+ + NADPH + O2 → 4,4-dimethyl-14alpha-formyl-5alpha-cholesta-8-en-3beta-ol + 2 H2O + NADP+ | system | 1.14.13.70 | CYP51A1 | -
Sterol 14Alpha-Demethylase | 4,4-dimethyl-14alpha-formyl-5alpha-cholesta-8-en-3beta-ol + H+ + NADPH + O2 → 4,4-dimethyl-5alpha-cholesta-8,14-dien-3-beta-ol + formate + H2O + NADP+ | system | 1.14.13.70 | CYP51A1 | -
Delta14-Sterol Reductase | 4,4-dimethyl-5alpha-cholesta-8,14-dien-3-beta-ol + H+ + NADPH → 4,4-dimethyl-5alpha-cholesta-8-en-3-beta-ol + NADP+ | system | 1.3.1.70 | LBR or TM7SF2 | -
Methylsterol Monooxygenase | 4,4-dimethyl-5alpha-cholesta-8-en-3-beta-ol + H+ + NADPH + O2 → 4alpha-hydroxymethyl-4beta-methyl-5alpha-cholesta-8-en-3beta-ol + H2O + NADP+ | system | 1.14.13.72 | MSMO1 or FAXDC2 | -
Methylsterol Monooxygenase | 4alpha-hydroxymethyl-4beta-methyl-5alpha-cholesta-8-en-3beta-ol + H+ + NADPH + O2 → 4alpha-formyl-4beta-methyl-5alpha-cholesta-8-en-3beta-ol + 2 H2O + NADP+ | system | 1.14.13.72 | MSMO1 or FAXDC2 | -
Methylsterol Monooxygenase | 4alpha-formyl-4beta-methyl-5alpha-cholesta-8-en-3beta-ol + H+ + NADPH + O2 → 4alpha-carboxy-4beta-methyl-5alpha-cholesta-8-en-3beta-ol + H2O + NADP+ | system | 1.14.13.72 | MSMO1 or FAXDC2 | -
3Beta-Hydroxysteroid-4Alpha-Carboxylate 3-Dehydrogenase (Decarboxylating) | 4alpha-carboxy-4beta-methyl-5alpha-cholesta-8-en-3beta-ol + NADP+ → 4alpha-methyl-5alpha-cholesta-8-en-3-one + CO2 + H+ + NADPH | system | 1.1.1.170 | NSDHL | -
3Beta-Hydroxysteroid 3-Dehydrogenase | 4alpha-methyl-5alpha-cholesta-8-en-3-one + H+ + NADPH → 4alpha-methyl-cholesta-8-enol + NADP+ | system | 1.1.1.270 | HSD17B7 | -
Methylsterol Monooxygenase | 4alpha-methyl-cholesta-8-enol + H+ + NADPH + O2 → 4alpha-hydroxymethyl-5alpha-cholesta-8-en-3beta-ol + H2O + NADP+ | system | 1.14.13.72 | MSMO1 or FAXDC2 | -
Methylsterol Monooxygenase | 4alpha-hydroxymethyl-5alpha-cholesta-8-en-3beta-ol + H+ + NADPH + O2 → 4alpha-formyl-5alpha-cholesta-8-en-3beta-ol + 2 H2O + NADP+ | system | 1.14.13.72 | MSMO1 or FAXDC2 | -
Methylsterol Monooxygenase | 4alpha-formyl-5alpha-cholesta-8-en-3beta-ol + H+ + NADPH + O2 → 4alpha-carboxy-5alpha-cholesta-8-en-3beta-ol + H2O + NADP+ | system | 1.14.13.72 | MSMO1 or FAXDC2 | -
3Beta-Hydroxysteroid-4Alpha-Carboxylate 3-Dehydrogenase (Decarboxylating) | 4alpha-carboxy-5alpha-cholesta-8-en-3beta-ol + NADP+ → 5alpha-cholesta-8-en-3-one + CO2 + H+ + NADPH | system | 1.1.1.170 | NSDHL | -
3Beta-Hydroxysteroid 3-Dehydrogenase | 5alpha-cholesta-8-en-3-one + H+ + NADPH → cholestenol + NADP+ | system | 1.1.1.270 | HSD17B7 | -
HMR_1553 | cholestenol → lathosterol | system | 5.3.3.5 | EBP | -

Genes: DHCR24, CYP51A1, LBR, TM7SF2, MSMO1, FAXDC2, NSDHL, HSD17B7, EBP

Subsystem: Cholesterol biosynthesis 3  (Kandustch-Russell pathway)